A KEGG organism pathway
Organism: Faucicola osloensis (Prokaryotes > Bacteria > other Gammaproteobacteria > Faucicola)
Projected from a reference pathway through KEGG orthologs, so not all of it need apply to this organism.

Reaction sequence 1:
1) Acetyl-CoA + Oxaloacetate <=> Citrate. Citrate + CoA <=> Acetyl-CoA + H2O + Oxaloacetate (R00351, EC 2.3.3.1, 2.3.3.5). Catalysed by citrate synthase: gltA (AXE82_05650); 2-methylcitrate synthase: AXE82_02420.
2) Citrate => Isocitrate. Citrate <=> cis-Aconitate + H2O (R01325, EC 4.2.1.3). Catalysed by aconitate hydratase 2 / 2-methylisocitrate dehydratase: AXE82_02100. Then: Isocitrate <=> cis-Aconitate + H2O (R01900, EC 4.2.1.3). Catalysed by aconitate hydratase 2 / 2-methylisocitrate dehydratase: AXE82_02100. Alternatively: Citrate <=> Isocitrate (R01324, EC 4.2.1.3). Catalysed by aconitate hydratase 2 / 2-methylisocitrate dehydratase: AXE82_02100.
3) Isocitrate => 2-Oxoglutarate. Isocitrate + NADP+ <=> Oxalosuccinate + NADPH + H+ (R01899, EC 1.1.1.42). Catalysed by isocitrate dehydrogenase: AXE82_02625. Then: Oxalosuccinate <=> 2-Oxoglutarate + CO2 (R00268, EC 1.1.1.42). Catalysed by isocitrate dehydrogenase: AXE82_02625. Alternatively: Isocitrate + NADP+ <=> 2-Oxoglutarate + CO2 + NADPH + H+ (R00267, EC 1.1.1.42). Catalysed by isocitrate dehydrogenase: AXE82_02625.
4) 2-Oxoglutarate + Enzyme N6-(lipoyl)lysine => [Dihydrolipoyllysine-residue succinyltransferase] S-succinyldihydrolipoyllysine. 2-Oxoglutarate + Thiamin diphosphate <=> 3-Carboxy-1-hydroxypropyl-ThPP + CO2 (R00621, EC 1.2.4.2). Catalysed by 2-oxoglutarate dehydrogenase E1 component: AXE82_05625. Then: 3-Carboxy-1-hydroxypropyl-ThPP + Enzyme N6-(lipoyl)lysine <=> [Dihydrolipoyllysine-residue succinyltransferase] S-succinyldihydrolipoyllysine + Thiamin diphosphate (R03316, EC 1.2.4.2). Catalysed by 2-oxoglutarate dehydrogenase E1 component: AXE82_05625. Alternatively: 2-Oxoglutarate + Enzyme N6-(lipoyl)lysine <=> [Dihydrolipoyllysine-residue succinyltransferase] S-succinyldihydrolipoyllysine + CO2 (R01700, EC 1.2.4.2). Catalysed by 2-oxoglutarate dehydrogenase E1 component: AXE82_05625.
5) [Dihydrolipoyllysine-residue succinyltransferase] S-succinyldihydrolipoyllysine => Succinyl-CoA + Enzyme N6-(dihydrolipoyl)lysine. Succinyl-CoA + Enzyme N6-(dihydrolipoyl)lysine <=> CoA + [Dihydrolipoyllysine-residue succinyltransferase] S-succinyldihydrolipoyllysine (R02570, EC 2.3.1.61). Catalysed by 2-oxoglutarate dehydrogenase E2 component (dihydrolipoamide succinyltransferase): AXE82_05620.
6) Enzyme N6-(dihydrolipoyl)lysine => Enzyme N6-(lipoyl)lysine. Enzyme N6-(dihydrolipoyl)lysine + NAD+ <=> Enzyme N6-(lipoyl)lysine + NADH + H+ (R07618, EC 1.8.1.4). Catalysed by dihydrolipoyl dehydrogenase: AXE82_05615.
7) Succinyl-CoA <=> Succinate. ATP + Succinate + CoA <=> ADP + Orthophosphate + Succinyl-CoA (R00405, EC 6.2.1.5). Catalysed by succinyl-CoA synthetase alpha subunit: AXE82_05605; succinyl-CoA synthetase beta subunit: sucC (AXE82_05610).
8) Succinate <=> Fumarate. Quinone + Succinate <=> Hydroquinone + Fumarate (R02164, EC 1.3.5.1). Catalysed by succinate dehydrogenase flavoprotein subunit: AXE82_05635; succinate dehydrogenase iron-sulfur subunit: sdhB (AXE82_05630); succinate dehydrogenase cytochrome b subunit: AXE82_05645; succinate dehydrogenase membrane anchor subunit: AXE82_05640.
9) Fumarate <=> (S)-Malate. (S)-Malate <=> Fumarate + H2O (R01082, EC 4.2.1.2). Catalysed by fumarate hydratase, class I: AXE82_09815; fumarate hydratase, class II: AXE82_08035.
10) (S)-Malate <=> Oxaloacetate. (S)-Malate + NAD+ <=> Oxaloacetate + NADH + H+ (R00342, EC 1.1.1.37). Catalysed by malate dehydrogenase: AXE82_03975.

Reaction sequence 2:
1) Oxaloacetate + Propanoyl-CoA <=> 2-Methylcitrate. 2-Methylcitrate + CoA <=> Propanoyl-CoA + Oxaloacetate + H2O (R00931, EC 2.3.3.5). Catalysed by 2-methylcitrate synthase: AXE82_02420.
2) 2-Methylcitrate => 2-Methyl-trans-aconitate. 2-Methylcitrate <=> 2-Methyl-trans-aconitate + H2O (R11263, EC 4.2.1.117). Catalysed by 2-methylcitrate dehydratase (2-methyl-trans-aconitate forming): AXE82_02425.
3) 2-Methyl-trans-aconitate <=> (Z)-But-2-ene-1,2,3-tricarboxylate (R11264, EC 5.3.3.-). Catalysed by 2-methylaconitate isomerase: AXE82_00940.
4) (Z)-But-2-ene-1,2,3-tricarboxylate <=> (2S,3R)-3-Hydroxybutane-1,2,3-tricarboxylate. (2S,3R)-3-Hydroxybutane-1,2,3-tricarboxylate <=> (Z)-But-2-ene-1,2,3-tricarboxylate + H2O (R04425, EC 4.2.1.99). Catalysed by aconitate hydratase 2 / 2-methylisocitrate dehydratase: AXE82_02100.
5) (2S,3R)-3-Hydroxybutane-1,2,3-tricarboxylate <=> Succinate. (2S,3R)-3-Hydroxybutane-1,2,3-tricarboxylate <=> Pyruvate + Succinate (R00409, EC 4.1.3.30). Catalysed by isocitrate/methylisocitrate lyase: AXE82_08995; methylisocitrate lyase: prpB (AXE82_02415).
6) Succinate <=> Fumarate. Reaction R02164 (AXE82_05635, sdhB, AXE82_05645, AXE82_05640), as in step 8 of reaction sequence 1.
7) Fumarate <=> (S)-Malate. Reaction R01082 (AXE82_09815, AXE82_08035), as in step 9 of reaction sequence 1.
8) (S)-Malate <=> Oxaloacetate. Reaction R00342 (AXE82_03975), as in step 10 of reaction sequence 1.

Reaction sequence 3:
1) D-Fructose 6-phosphate + D-Glyceraldehyde 3-phosphate <=> D-Erythrose 4-phosphate + D-Xylulose 5-phosphate (R01067, EC 2.2.1.1). Catalysed by transketolase: AXE82_00970.
2) D-Erythrose 4-phosphate + D-Fructose 6-phosphate <=> Sedoheptulose 7-phosphate + D-Glyceraldehyde 3-phosphate. Sedoheptulose 7-phosphate + D-Glyceraldehyde 3-phosphate <=> D-Erythrose 4-phosphate + D-Fructose 6-phosphate (R08575, EC 2.2.1.2). Catalysed by transaldolase: AXE82_01265.
3) Sedoheptulose 7-phosphate + D-Glyceraldehyde 3-phosphate <=> D-Ribose 5-phosphate + D-Xylulose 5-phosphate (R01641, EC 2.2.1.1). Catalysed by transketolase: AXE82_00970.
4) D-Xylulose 5-phosphate <=> D-Ribulose 5-phosphate. D-Ribulose 5-phosphate <=> D-Xylulose 5-phosphate (R01529, EC 5.1.3.1). Catalysed by ribulose-phosphate 3-epimerase: AXE82_10070.
5) D-Ribulose 5-phosphate <=> D-Ribose 5-phosphate. D-Ribose 5-phosphate <=> D-Ribulose 5-phosphate (R01056, EC 5.3.1.6). Catalysed by ribose 5-phosphate isomerase A: AXE82_00295.

Reaction sequence 4:
1) Acetyl-CoA + Oxaloacetate <=> Citrate. Reaction R00351 (gltA, AXE82_02420), as in step 1 of reaction sequence 1.
2) Citrate => cis-Aconitate. Reaction R01325 (AXE82_02100), as in step 2 of reaction sequence 1.
3) cis-Aconitate => Isocitrate. Reaction R01900 (AXE82_02100), as in step 2 of reaction sequence 1.
4) Isocitrate => Glyoxylate. Isocitrate <=> Succinate + Glyoxylate (R00479, EC 4.1.3.1). Catalysed by isocitrate/methylisocitrate lyase: AXE82_08995.
5) Acetyl-CoA + Glyoxylate <=> (S)-Malate. (S)-Malate + CoA <=> Acetyl-CoA + H2O + Glyoxylate (R00472, EC 2.3.3.9). Catalysed by malate synthase: AXE82_08835.
6) (S)-Malate <=> Oxaloacetate. Reaction R00342 (AXE82_03975), as in step 10 of reaction sequence 1.

Reaction sequence 5:
1) Glycine + Lipoylprotein <=> [Protein]-S8-aminomethyldihydrolipoyllysine + CO2 (R03425, EC 1.4.4.2). Catalysed by glycine cleavage system P protein (glycine dehydrogenase): AXE82_03110.
2) [Protein]-S8-aminomethyldihydrolipoyllysine + Tetrahydrofolate <=> Dihydrolipoylprotein + 5,10-Methylenetetrahydrofolate + Ammonia (R04125, EC 2.1.2.10). Catalysed by glycine cleavage system T protein (aminomethyltransferase): gcvT (AXE82_03090).
3) Dihydrolipoylprotein => Lipoylprotein. Dihydrolipoylprotein + NAD+ <=> Lipoylprotein + NADH + H+ (R03815, EC 1.8.1.4). Catalysed by dihydrolipoyl dehydrogenase: AXE82_05615.
4) From the substrate of step 2: Glycine + Tetrahydrofolate => Ammonia + 5,10-Methylenetetrahydrofolate. Glycine + Tetrahydrofolate + NAD+ <=> 5,10-Methylenetetrahydrofolate + Ammonia + CO2 + NADH + H+ (R01221, EC 1.4.1.27). Catalysed by glycine cleavage system P protein (glycine dehydrogenase): AXE82_03110; dihydrolipoyl dehydrogenase: AXE82_05615; glycine cleavage system T protein (aminomethyltransferase): gcvT; glycine cleavage system H protein: AXE82_03100.

Reaction sequence 6:
1) 3-Phospho-D-glycerate => 3-Phosphonooxypyruvate. 3-Phospho-D-glycerate + NAD+ <=> 3-Phosphonooxypyruvate + NADH + H+ (R01513, EC 1.1.1.95). Catalysed by D-3-phosphoglycerate dehydrogenase / 2-oxoglutarate reductase: AXE82_06510.
2) 3-Phosphonooxypyruvate => O-Phospho-L-serine. O-Phospho-L-serine + 2-Oxoglutarate <=> 3-Phosphonooxypyruvate + L-Glutamate (R04173, EC 2.6.1.52). Catalysed by phosphoserine aminotransferase: AXE82_02870.
3) O-Phospho-L-serine => L-Serine. O-Phospho-L-serine + H2O <=> L-Serine + Orthophosphate (R00582, EC 3.1.3.3). Catalysed by phosphoserine phosphatase: AXE82_08665.

Reaction sequence 7:
1) L-Serine => O-Acetyl-L-serine. L-Serine + Acetyl-CoA <=> O-Acetyl-L-serine + CoA (R00586, EC 2.3.1.30). Catalysed by serine O-acetyltransferase: AXE82_02275.
2) O-Acetyl-L-serine + Hydrogen sulfide => L-Cysteine. O-Acetyl-L-serine + Hydrogen sulfide <=> L-Cysteine + Acetate (R00897, EC 2.5.1.47). Catalysed by cysteine synthase: AXE82_02340.

Reaction sequence 8:
1) Acetyl-CoA <=> Acetyl phosphate. Acetyl-CoA + Orthophosphate <=> CoA + Acetyl phosphate (R00230, EC 2.3.1.8). Catalysed by phosphate acetyltransferase: AXE82_09390; phosphate acetyltransferase: AXE82_03775.
2) Acetyl phosphate <=> Acetate. ATP + Acetate <=> ADP + Acetyl phosphate (R00315, EC 2.7.2.1). Catalysed by acetate kinase: AXE82_03770, AXE82_09385.

Reaction sequence 9 (genes listed for only part of it):
1) CO2 + D-Ribulose 1,5-bisphosphate => 3-Phospho-D-glycerate. Reaction R00024. No gene is listed for this step.
2) 3-Phospho-D-glycerate <=> 3-Phospho-D-glyceroyl phosphate. ATP + 3-Phospho-D-glycerate <=> ADP + 3-Phospho-D-glyceroyl phosphate (R01512, EC 2.7.2.3). Catalysed by phosphoglycerate kinase: AXE82_01000.
3) 3-Phospho-D-glyceroyl phosphate <=> D-Glyceraldehyde 3-phosphate. D-Glyceraldehyde 3-phosphate + Orthophosphate + NAD+ <=> 3-Phospho-D-glyceroyl phosphate + NADH + H+ (R01061, EC 1.2.1.12). Catalysed by glyceraldehyde 3-phosphate dehydrogenase (phosphorylating): AXE82_00380, AXE82_02715.
4) D-Glyceraldehyde 3-phosphate <=> Glycerone phosphate (R01015, EC 5.3.1.1). Catalysed by triosephosphate isomerase (TIM): AXE82_05690.
5) D-Glyceraldehyde 3-phosphate + Glycerone phosphate <=> D-Fructose 1,6-bisphosphate. D-Fructose 1,6-bisphosphate <=> Glycerone phosphate + D-Glyceraldehyde 3-phosphate (R01068, EC 4.1.2.13). Catalysed by fructose-bisphosphate aldolase, class II: AXE82_01010.
6) D-Fructose 1,6-bisphosphate => D-Fructose 6-phosphate. D-Fructose 1,6-bisphosphate + H2O <=> D-Fructose 6-phosphate + Orthophosphate (R00762, EC 3.1.3.11). Catalysed by fructose-1,6-bisphosphatase I: AXE82_00555.
7) D-Fructose 6-phosphate + D-Glyceraldehyde 3-phosphate <=> D-Erythrose 4-phosphate + D-Xylulose 5-phosphate. Reaction R01067 (AXE82_00970), as in step 1 of reaction sequence 3.
8) D-Erythrose 4-phosphate + Glycerone phosphate => Sedoheptulose 1,7-bisphosphate. Sedoheptulose 1,7-bisphosphate <=> Glycerone phosphate + D-Erythrose 4-phosphate (R01829, EC 4.1.2.13). Catalysed by fructose-bisphosphate aldolase, class II: AXE82_01010.
9) From the product of step 7: D-Erythrose 4-phosphate + D-Fructose 6-phosphate <=> Sedoheptulose 7-phosphate + D-Glyceraldehyde 3-phosphate. Reaction R08575 (AXE82_01265), as in step 2 of reaction sequence 3.
10) From the product of step 8: Sedoheptulose 1,7-bisphosphate => Sedoheptulose 7-phosphate. Reaction R01845. No gene is listed for this step.
11) Sedoheptulose 7-phosphate + D-Glyceraldehyde 3-phosphate <=> D-Ribose 5-phosphate + D-Xylulose 5-phosphate. Reaction R01641 (AXE82_00970), as in step 3 of reaction sequence 3.
12) D-Ribose 5-phosphate <=> D-Ribulose 5-phosphate. Reaction R01056 (AXE82_00295), as in step 5 of reaction sequence 3.
13) From the product of step 11: D-Xylulose 5-phosphate <=> D-Ribulose 5-phosphate. Reaction R01529 (AXE82_10070), as in step 4 of reaction sequence 3.
14) D-Ribulose 5-phosphate => D-Ribulose 1,5-bisphosphate. Reaction R01523. No gene is listed for this step.

Reaction sequence 10 (genes listed for only part of it):
1) alpha-D-Glucose => alpha-D-Glucose 6-phosphate. Reaction R01786 or R02189 or R09085. No gene is listed for this step.
2) alpha-D-Glucose 6-phosphate <=> D-Fructose 6-phosphate (R13199, EC 5.3.1.9). Catalysed by glucose-6-phosphate isomerase: AXE82_05595.
3) D-Fructose 6-phosphate => D-Fructose 1,6-bisphosphate. Reaction R00756 or R05805. No gene is listed for this step.
4) D-Fructose 1,6-bisphosphate <=> Glycerone phosphate + D-Glyceraldehyde 3-phosphate. Reaction R01068 (AXE82_01010), as in step 5 of reaction sequence 9.
5) Glycerone phosphate <=> D-Glyceraldehyde 3-phosphate. Reaction R01015 (AXE82_05690), as in step 4 of reaction sequence 9.
6) D-Glyceraldehyde 3-phosphate <=> 3-Phospho-D-glyceroyl phosphate. Reaction R01061 (AXE82_00380, AXE82_02715), as in step 3 of reaction sequence 9.
7) 3-Phospho-D-glyceroyl phosphate <=> 3-Phospho-D-glycerate. Reaction R01512 (AXE82_01000), as in step 2 of reaction sequence 9.
8) 3-Phospho-D-glycerate <=> 2-Phospho-D-glycerate. 2-Phospho-D-glycerate <=> 3-Phospho-D-glycerate (R01518, EC 5.4.2.12). Catalysed by 2,3-bisphosphoglycerate-independent phosphoglycerate mutase: AXE82_02285.
9) 2-Phospho-D-glycerate <=> Phosphoenolpyruvate. 2-Phospho-D-glycerate <=> Phosphoenolpyruvate + H2O (R00658, EC 4.2.1.11). Catalysed by enolase 1/2/3: eno (AXE82_08885).
10) Phosphoenolpyruvate => Pyruvate. Reaction R00200. No gene is listed for this step.

Reaction sequence 11 (genes listed for only part of it):
1) Glycine => L-Serine. 5,10-Methylenetetrahydrofolate + Glycine + H2O <=> Tetrahydrofolate + L-Serine (R00945, EC 2.1.2.1). Catalysed by glycine hydroxymethyltransferase: glyA (AXE82_05925).
2) L-Serine => Hydroxypyruvate. Reaction R00588. No gene is listed for this step.
3) Hydroxypyruvate => D-Glycerate. D-Glycerate + NAD+ <=> Hydroxypyruvate + NADH + H+ (R01388, EC 1.1.1.29). Catalysed by glycerate dehydrogenase: AXE82_07485.
4) D-Glycerate => 2-Phospho-D-glycerate. Reaction R08572. No gene is listed for this step.
5) 2-Phospho-D-glycerate <=> Phosphoenolpyruvate. Reaction R00658 (eno), as in step 9 of reaction sequence 10.
6) Phosphoenolpyruvate => Oxaloacetate. Orthophosphate + Oxaloacetate <=> H2O + Phosphoenolpyruvate + CO2 (R00345, EC 4.1.1.31). Catalysed by phosphoenolpyruvate carboxylase: AXE82_00480.
7) Oxaloacetate <=> (S)-Malate. Reaction R00342 (AXE82_03975), as in step 10 of reaction sequence 1.
8) (S)-Malate => L-Malyl-CoA. Reaction R01256. No gene is listed for this step.
9) L-Malyl-CoA <=> Glyoxylate. Reaction R00473. No gene is listed for this step.
10) Glyoxylate => Glycine. Reaction R00588. No gene is listed for this step.

Further reactions:
- Acetyl-CoA => Malonyl-CoA. ATP + Acetyl-CoA + HCO3- <=> ADP + Orthophosphate + Malonyl-CoA (R00742, EC 6.4.1.2). Catalysed by acetyl-CoA carboxylase, biotin carboxylase subunit: AXE82_01020; acetyl-CoA carboxylase carboxyl transferase subunit alpha: AXE82_05135; acetyl-CoA carboxylase carboxyl transferase subunit beta: AXE82_09525; acetyl-CoA carboxylase biotin carboxyl carrier protein: AXE82_01025.
- 3-Hydroxypropionyl-CoA => Propenoyl-CoA. 3-Hydroxypropionyl-CoA <=> Propenoyl-CoA + H2O (R03045, EC 4.2.1.17). Catalysed by 3-hydroxyacyl-CoA dehydrogenase / enoyl-CoA hydratase / 3-hydroxybutyryl-CoA epimerase: AXE82_04785; 3-hydroxyacyl-CoA dehydrogenase / enoyl-CoA hydratase / 3-hydroxybutyryl-CoA epimerase / enoyl-CoA isomerase: fadB (AXE82_04480).
- Crotonoyl-CoA <=> (S)-3-Hydroxybutanoyl-CoA. (S)-3-Hydroxybutanoyl-CoA <=> Crotonoyl-CoA + H2O (R03026, EC 4.2.1.17). Catalysed by 3-hydroxyacyl-CoA dehydrogenase / enoyl-CoA hydratase / 3-hydroxybutyryl-CoA epimerase: AXE82_04785; 3-hydroxyacyl-CoA dehydrogenase / enoyl-CoA hydratase / 3-hydroxybutyryl-CoA epimerase / enoyl-CoA isomerase: fadB.
- (S)-3-Hydroxybutanoyl-CoA <=> Acetoacetyl-CoA. (S)-3-Hydroxybutanoyl-CoA + NAD+ <=> Acetoacetyl-CoA + NADH + H+ (R01975, EC 1.1.1.35). Catalysed by 3-hydroxyacyl-CoA dehydrogenase: AXE82_09430; 3-hydroxyacyl-CoA dehydrogenase / enoyl-CoA hydratase / 3-hydroxybutyryl-CoA epimerase: AXE82_04785; 3-hydroxyacyl-CoA dehydrogenase / enoyl-CoA hydratase / 3-hydroxybutyryl-CoA epimerase / enoyl-CoA isomerase: fadB.
- Acetoacetyl-CoA <=> Acetyl-CoA. 2 Acetyl-CoA <=> CoA + Acetoacetyl-CoA (R00238, EC 2.3.1.9). Catalysed by acetyl-CoA C-acetyltransferase: AXE82_02005, AXE82_04445, AXE82_04780.
- Pyruvate => Phosphoenolpyruvate. ATP + Pyruvate + H2O <=> AMP + Phosphoenolpyruvate + Orthophosphate (R00199, EC 2.7.9.2). Catalysed by pyruvate, water dikinase: AXE82_01390.
- Acetoacetyl-CoA <=> (R)-3-Hydroxybutanoyl-CoA. (R)-3-Hydroxybutanoyl-CoA + NADP+ <=> Acetoacetyl-CoA + NADPH + H+ (R01977, EC 1.1.1.36). Catalysed by acetoacetyl-CoA reductase: AXE82_00300.
- (R)-3-Hydroxybutanoyl-CoA <=> Crotonoyl-CoA. (R)-3-Hydroxybutanoyl-CoA <=> Crotonoyl-CoA + H2O (R03027, EC 4.2.1.55). Catalysed by 3-hydroxybutyryl-CoA dehydratase: AXE82_02600.
- Hydrogen peroxide => Oxygen. 2 Hydrogen peroxide <=> Oxygen + 2 H2O (R00009, EC 1.11.1.6). Catalysed by catalase: AXE82_07020.
- Acetate => Acetyl-CoA. ATP + Acetate + CoA <=> AMP + Diphosphate + Acetyl-CoA (R00235, EC 6.2.1.1). Catalysed by acetyl-CoA synthetase: AXE82_08305.
- 10-Formyltetrahydrofolate => 5,10-Methenyltetrahydrofolate. 5,10-Methenyltetrahydrofolate + H2O <=> 10-Formyltetrahydrofolate + H+ (R01655, EC 3.5.4.9). Catalysed by methylenetetrahydrofolate dehydrogenase (NADP+) / methenyltetrahydrofolate cyclohydrolase: AXE82_02800.
- 5,10-Methenyltetrahydrofolate => 5,10-Methylenetetrahydrofolate. 5,10-Methylenetetrahydrofolate + NADP+ <=> 5,10-Methenyltetrahydrofolate + NADPH (R01220, EC 1.5.1.5). Catalysed by methylenetetrahydrofolate dehydrogenase (NADP+) / methenyltetrahydrofolate cyclohydrolase: AXE82_02800.
- 5,10-Methylenetetrahydrofolate => 5-Methyltetrahydrofolate. 5-Methyltetrahydrofolate + NAD+ <=> 5,10-Methylenetetrahydrofolate + NADH + H+ (R07168, EC 1.5.1.54). Catalysed by methylenetetrahydrofolate reductase (NADH): AXE82_00070.
- 3-Oxopropanoate => Acetyl-CoA. 3-Oxopropanoate + CoA + NAD+ <=> Acetyl-CoA + CO2 + NADH + H+ (R00705, EC 1.2.1.18, 1.2.1.27). Catalysed by malonate-semialdehyde dehydrogenase (acetylating) / methylmalonate-semialdehyde dehydrogenase: AXE82_00495, AXE82_11580.
- 3-Oxopropanoate => Acetyl-CoA. 3-Oxopropanoate + CoA + NADP+ <=> Acetyl-CoA + CO2 + NADPH + H+ (R00706, EC 1.2.1.18). Catalysed by malonate-semialdehyde dehydrogenase (acetylating) / methylmalonate-semialdehyde dehydrogenase: AXE82_00495, AXE82_11580.
- (S)-Malate <=> Pyruvate + CO2. (S)-Malate + NADP+ <=> Pyruvate + CO2 + NADPH + H+ (R00216, EC 1.1.1.40). Catalysed by malate dehydrogenase (oxaloacetate-decarboxylating)(NADP+): AXE82_01040.
- D-Ribose 5-phosphate <=> 5-Phospho-alpha-D-ribose 1-diphosphate. ATP + D-Ribose 5-phosphate <=> AMP + 5-Phospho-alpha-D-ribose 1-diphosphate (R01049, EC 2.7.6.1). Catalysed by ribose-phosphate pyrophosphokinase: AXE82_06235.
- Pyruvate => Acetyl-CoA. Pyruvate + CoA + NAD+ <=> Acetyl-CoA + CO2 + NADH + H+ (R00209, EC 1.2.1.104). Catalysed by pyruvate dehydrogenase E1 component: aceE (AXE82_01380); dihydrolipoyl dehydrogenase: AXE82_05615; pyruvate dehydrogenase E2 component (dihydrolipoyllysine-residue acetyltransferase): AXE82_01385.
- (S)-3-Hydroxybutanoyl-CoA <=> Acetoacetyl-CoA. (S)-3-Hydroxybutanoyl-CoA + NADP+ <=> Acetoacetyl-CoA + NADPH + H+ (R01976, EC 1.1.1.157). Catalysed by 3-hydroxybutyryl-CoA dehydrogenase: AXE82_04700, AXE82_09430.
- 2-Oxoglutarate => Succinyl-CoA. 2-Oxoglutarate + CoA + NAD+ <=> Succinyl-CoA + CO2 + NADH + H+ (R08549, EC 1.2.1.105). Catalysed by 2-oxoglutarate dehydrogenase E1 component: AXE82_05625; dihydrolipoyl dehydrogenase: AXE82_05615; 2-oxoglutarate dehydrogenase E2 component (dihydrolipoamide succinyltransferase): AXE82_05620.
- alpha-D-Glucose 6-phosphate <=> beta-D-Fructose 6-phosphate (R02740, EC 5.3.1.9). Catalysed by glucose-6-phosphate isomerase: AXE82_05595.
- L-Serine => Ammonia + Pyruvate. L-Serine <=> Pyruvate + Ammonia (R00220, EC 4.3.1.17, 4.3.1.19). Catalysed by L-serine dehydratase: AXE82_06640; threonine dehydratase: AXE82_00290.
- Formaldehyde => Formate. S-Formylglutathione + H2O <=> Formate + Glutathione (R00527, EC 3.1.2.12). Catalysed by S-formylglutathione hydrolase: AXE82_08295.
- Formaldehyde => Formate. S-(Hydroxymethyl)glutathione + NAD+ <=> S-Formylglutathione + NADH + H+ (R06983, EC 1.1.1.284). Catalysed by S-(hydroxymethyl)glutathione dehydrogenase / alcohol dehydrogenase: AXE82_08300.

Name of this pathway: Carbon metabolism - Faucicola osloensis
KEGG pathway mos01200
Class: Pathway map

Carbon metabolism is the most basic aspect of life. This map presents an overall view of central carbon metabolism, where the number of carbons is shown for each compound denoted by a circle, excluding a cofactor (CoA, CoM, THF, or THMPT) that is replaced by an asterisk. The map contains carbon utilization pathways of glycolysis (map00010), pentose phosphate pathway (map00030), and citrate cycle (map00020), and six known carbon fixation pathways (map00710 and map00720) as well as some pathways of methane metabolism (map00680). The six carbon fixation pathways are: (1) reductive pentose phosphate cycle (Calvin cycle) in plants and cyanobacteria that perform oxygenic photosynthesis, (2) reductive citrate cycle in photosynthetic green sulfur bacteria and some chemolithoautotrophs, (3) 3-hydroxypropionate bi-cycle in photosynthetic green nonsulfur bacteria, two variants of 4-hydroxybutyrate pathways in Crenarchaeota called (4) hydroxypropionate-hydroxybutyrate cycle and (5) dicarboxylate-hydroxybutyrate cycle, and (6) reductive acetyl-CoA pathway in methanogenic bacteria.

Modules complete in this genome:
- Serine biosynthesis, glycerate-3P => serine (M00020)
- Cysteine biosynthesis, serine => cysteine (M00021)
- Citrate cycle, first carbon oxidation, oxaloacetate => 2-oxoglutarate (M00010)
- Citrate cycle, second carbon oxidation, 2-oxoglutarate => oxaloacetate (M00011)
- Glyoxylate cycle (M00012)
- PRPP biosynthesis, ribose-5P => PRPP (M00005)
- Pentose phosphate pathway, non-oxidative phase, fructose-6P => ribose-5P (M00007)
- Citrate cycle (TCA cycle, Krebs cycle) (M00009)
- Glycine cleavage system (M00621)
- Phosphate acetyltransferase-acetate kinase pathway, acetyl-CoA => acetate (M00579)
- CAM (Crassulacean acid metabolism), dark (M00168)
- Pyruvate oxidation, pyruvate => acetyl-CoA (M00307)
- Methylcitrate cycle (M00982)
